Pentose phosphate pathway in Staphylococcus aureus (strain COL)
Subsystem of Path2Models BMID000000141660, a genome-scale metabolic model of Staphylococcus aureus (strain COL). It holds 22 reactions and 20 genes.
The model assigns no subsystems; reactions are grouped by the KEGG pathway of their KEGG reaction, so a group may be only a fragment of its pathway. Arrows are two-way because the pipeline did not curate directions.

1. D-fructose-1,6-bisphosphate D-glyceraldehyde-3-phosphate-lyase (glycerone-phosphate-forming), EC 4.1.2.13
   D-fructofuranose 1,6-bisphosphate(4-) ⇌ D-glyceraldehyde 3-phosphate + glycerone phosphate  (intracellular)
   Genes: SACOL2117 or SACOL2622
   KEGG R01068, R01070

2. 2-deoxy-D-ribose-5-phosphate acetaldehyde-lyase (D-glyceraldehyde-3-phosphate-forming), EC 4.1.2.4
   D-glyceraldehyde 3-phosphate + acetaldehyde ⇌ 2-deoxy-D-ribofuranose 5-phosphate(2-)  (intracellular)
   Genes: SACOL0123 or SACOL2129
   KEGG R01066

3. R02750, EC 2.7.1.15
   H(+) + 2-deoxy-D-ribofuranose 5-phosphate(2-) + ADP ⇌ ATP + Deoxyribose  (intracellular)
   Genes: SACOL0253
   KEGG R02750

4. 2-deoxy-D-ribose 1-phosphate 1,5-phosphomutase, EC 5.4.2.7
   2-deoxy-alpha-D-ribose 1-phosphate(2-) ⇌ 2-deoxy-D-ribofuranose 5-phosphate(2-)  (intracellular)
   Genes: SACOL0124
   KEGG R02749

5. Sedoheptulose-7-phosphate:D-glyceraldehyde-3-phosphate glycolaldehyde transferase, EC 2.2.1.1
   sedoheptulose 7-phosphate(2-) + D-glyceraldehyde 3-phosphate ⇌ D-xylulose 5-phosphate(2-) + D-ribose 5-phosphate  (intracellular)
   Genes: SACOL1377
   KEGG R01641

6. ATP:D-ribose-5-phosphate diphosphotransferase, EC 2.7.6.1
   H(+) + AMP + 5-phosphoribosyl diphosphate ⇌ ATP + D-ribose 5-phosphate  (intracellular)
   Genes: SACOL0544
   KEGG R01049

7. D-Ribose 1,5-phosphomutase, EC 5.4.2.2, 5.4.2.7
   alpha-D-ribose 1-phosphate(2-) ⇌ D-ribose 5-phosphate  (intracellular)
   Genes: SACOL0124 or SACOL2501
   KEGG R01057

8. ATP:D-ribose 5-phosphotransferase, EC 2.7.1.15
   H(+) + ADP + D-ribose 5-phosphate ⇌ ATP + beta-D-ribose  (intracellular)
   Genes: SACOL0253
   KEGG R01051

9. D-ribose-5-phosphate aldose-ketose-isomerase, EC 5.3.1.20, 5.3.1.6
   D-ribulose 5-phosphate(2-) ⇌ D-ribose 5-phosphate  (intracellular)
   Genes: SACOL2329
   KEGG R01056

10. D-Ribulose-5-phosphate 3-epimerase, EC 5.1.3.1
   D-xylulose 5-phosphate(2-) ⇌ D-ribulose 5-phosphate(2-)  (intracellular)
   Genes: SACOL1235
   KEGG R01529

11. 6-phospho-D-gluconate:NADP+ 2-oxidoreductase (decarboxylating), EC 1.1.1.-, 1.1.1.44
   CO(2) + D-ribulose 5-phosphate(2-) + NADPH ⇌ 6-phosphonatooxy-D-gluconate + NADP(+)  (intracellular)
   Genes: SACOL1554
   KEGG R01528

12. ATP:D-Gluconate 6-phosphotransferase, EC 2.7.1.12
   H(+) + 6-phosphonatooxy-D-gluconate + ADP ⇌ ATP + D-gluconate  (intracellular)
   Genes: SACOL2515
   KEGG R01737

13. D-glucose-6-phosphate:NADP+ 1-oxidoreductase, EC 1.1.1.49
   H(+) + 6-O-phosphono-D-glucono-1,5-lactone + NADPH ⇌ NADP(+) + beta-D-glucose 6-phosphate(2-)  (intracellular)
   Genes: SACOL1549
   KEGG R00835, R02736

14. alpha-D-Glucose 6-phosphate ketol-isomerase, EC 5.1.3.15, 5.3.1.9
   alpha-D-glucose 6-phosphate(2-) ⇌ beta-D-glucose 6-phosphate(2-)  (intracellular)
   Genes: SACOL0966
   KEGG R02739

15. D-arabino-hex-3-ulose-6-phosphate formaldehyde-lyase (D-ribulose-5-phosphate-forming), EC 4.1.2.-, 4.1.2.43
   D-ribulose 5-phosphate(2-) + formaldehyde ⇌ D-arabino-hex-3-ulose 6-phosphate(2-)  (intracellular)
   Genes: SACOL0617
   KEGG R05338

16. D-arabino-hex-3-ulose-6-phosphate isomerase, EC 5.3.1.27
   beta-D-fructofuranose 6-phosphate(2-) ⇌ D-arabino-hex-3-ulose 6-phosphate(2-)  (intracellular)
   Genes: SACOL0618
   KEGG R05339, R09780

17. D-Fructose 6-phosphate:D-glyceraldehyde-3-phosphate glycolaldehyde transferase, EC 2.2.1.1
   D-xylulose 5-phosphate(2-) + D-erythrose 4-phosphate(2-) ⇌ D-glyceraldehyde 3-phosphate + beta-D-fructofuranose 6-phosphate(2-)  (intracellular)
   Genes: SACOL1377
   KEGG R01067, R01830

18. sedoheptulose-7-phosphate:D-glyceraldehyde-3-phosphate glyceronetransferase, EC 2.2.1.2
   D-erythrose 4-phosphate(2-) + beta-D-fructofuranose 6-phosphate(2-) ⇌ sedoheptulose 7-phosphate(2-) + D-glyceraldehyde 3-phosphate  (intracellular)
   Genes: SACOL1831
   KEGG R01827, R08575

19. ATP:D-fructose-6-phosphate 1-phosphotransferase, EC 2.7.1.11
   H(+) + D-fructofuranose 1,6-bisphosphate(4-) + ADP ⇌ ATP + beta-D-fructofuranose 6-phosphate(2-)  (intracellular)
   Genes: SACOL1746 or SACOL2527
   KEGG R00756, R04779

20. D-Fructose-1,6-bisphosphate 1-phosphohydrolase, EC 3.1.3.11
   H2O + D-fructofuranose 1,6-bisphosphate(4-) ⇌ beta-D-fructofuranose 6-phosphate(2-) + phosphate  (intracellular)
   Genes: SACOL2527 or SACOL1746
   KEGG R00762, R04780

21. alpha-D-Glucose 6-phosphate ketol-isomerase, EC 5.3.1.9
   beta-D-fructofuranose 6-phosphate(2-) ⇌ alpha-D-glucose 6-phosphate(2-)  (intracellular)
   Genes: SACOL0966
   KEGG R02740

22. ADP:D-fructose-6-phosphate 1-phosphotransferase, EC 2.7.1.146
   H(+) + AMP + D-fructofuranose 1,6-bisphosphate(4-) ⇌ ADP + beta-D-fructofuranose 6-phosphate(2-)  (intracellular)
   Genes: SACOL1746 or SACOL2527
   KEGG R05805, R09084

Genes: SACOL2117, SACOL2622, SACOL1746, SACOL2527, SACOL0966, SACOL0253, SACOL0124, SACOL0123, SACOL2129, SACOL0544, SACOL2501, SACOL1377, SACOL2329, SACOL1235, SACOL1554, SACOL1549, SACOL2515, SACOL1831, SACOL0617, SACOL0618